Gut microbiome atlas model msp_0243: genome-scale metabolic model of [Clostridium] sp. CAG:253 (metagenomic species pangenome msp_0243)
An automatically built model of a metagenomic species pangenome from the Human Gut Microbiome Atlas. It has no gene rules.

The model has 1818 reactions, 1705 metabolites and 0 genes. Metabolites by compartment: cytosol 1555, boundary 149, extracellularC 1.
The model file names no subsystems; reactions are grouped by the subsystem or pathway that their identifiers have in BiGG, VMH, KEGG or MetaCyc, so a group may be only a fragment of its pathway.

Subsystems (reactions, genes):
- Reactions with no subsystem: 564, 0
- Transport: 160, 0
- Exchange and demand reactions: 139, 0
- Purine metabolism: 72, 0
- Pyrimidine metabolism: 48, 0
- Fatty acid biosynthesis: 38, 0
- Porphyrin and chlorophyll metabolism: 36, 0
- Cysteine and methionine metabolism: 33, 0
- Arginine and proline metabolism: 25, 0
- Amino sugar and nucleotide sugar metabolism: 24, 0
- Glycolysis / Gluconeogenesis: 23, 0
- Glycine, serine and threonine metabolism: 22, 0
- Starch and sucrose metabolism: 21, 0
- Galactose metabolism: 21, 0
- Nicotinate and nicotinamide metabolism: 20, 0
- Phenylalanine, tyrosine and tryptophan biosynthesis: 18, 0
- Aminoacyl-tRNA biosynthesis: 18, 0
- Alanine, aspartate and glutamate metabolism: 17, 0
- Glycerophospholipid metabolism: 17, 0
- Glycerolipid metabolism: 16, 0
- Pentose phosphate pathway: 16, 0
- Terpenoid backbone biosynthesis: 16, 0
- Lysine biosynthesis: 15, 0
- Pyruvate metabolism: 14, 0
- Pentose and glucuronate interconversions: 14, 0
- Folate biosynthesis: 14, 0
- One carbon pool by folate: 14, 0
- Drug metabolism - other enzymes: 14, 0
- Pantothenate and CoA biosynthesis: 13, 0
- Propanoate metabolism: 13, 0
- Valine, leucine and isoleucine biosynthesis: 13, 0
- Ubiquinone and other terpenoid-quinone biosynthesis: 12, 0
- Steroid hormone biosynthesis: 12, 0
- Riboflavin metabolism: 11, 0
- Benzoate degradation: 10, 0
- Thiamine metabolism: 10, 0
- Fructose and mannose metabolism: 10, 0
- Histidine metabolism: 10, 0
- Butanoate metabolism: 10, 0
- Citrate cycle (TCA cycle): 9, 0
- Phenylalanine metabolism: 8, 0
- Glyoxylate and dicarboxylate metabolism: 8, 0
- Sphingolipid metabolism: 8, 0
- Peptidoglycan biosynthesis: 8, 0
- Streptomycin biosynthesis: 7, 0
- Cyanoamino acid metabolism: 7, 0
- Lipopolysaccharide biosynthesis: 7, 0
- Nitrogen metabolism: 6, 0
- Vitamin B6 metabolism: 6, 0
- Glutathione metabolism: 6, 0
- Valine, leucine and isoleucine degradation: 6, 0
- Selenocompound metabolism: 6, 0
- Fatty Acid Degradation: 5, 0
- Sulfur metabolism: 5, 0
- Methane metabolism: 5, 0
- Chloroalkane and chloroalkene degradation: 5, 0
- D-Glutamine and D-glutamate metabolism: 4, 0
- Lysine degradation: 4, 0
- Phosphonate and phosphinate metabolism: 4, 0
- Caprolactam degradation: 4, 0
- Ascorbate and aldarate metabolism: 4, 0
- Primary bile acid biosynthesis: 4, 0
- Caffeine metabolism: 4, 0
- Synthesis and degradation of ketone bodies: 3, 0
- beta-Alanine metabolism: 3, 0
- Carbon fixation in photosynthetic organisms: 3, 0
- Biotin metabolism: 3, 0
- Inositol phosphate metabolism: 3, 0
- Aminobenzoate degradation: 3, 0
- Tryptophan metabolism: 3, 0
- Ether lipid metabolism: 3, 0
- alpha-Linolenic acid metabolism: 3, 0
- Nitrotoluene degradation: 3, 0
- Taurine and hypotaurine metabolism: 2, 0
- D-Alanine metabolism: 2, 0
- Tyrosine metabolism: 2, 0
- L-idonate degradation: 2, 0
- Phenylpropanoid biosynthesis: 2, 0
- Butirosin and neomycin biosynthesis: 2, 0
- Limonene and pinene degradation: 2, 0
- Polyketide sugar unit biosynthesis: 2, 0
- Naphthalene degradation: 2, 0
- adenosylcobalamin biosynthesis II (aerobic): 2, 0
- tetrahydropteridine recycling: 2, 0
- Lipoic acid metabolism: 2, 0
- superpathway of fatty acid biosynthesis II (plant): 2, 0
- (aminomethyl)phosphonate degradation: 1, 0
- pyruvate fermentation to acetate and lactate I: 1, 0
- glucose and glucose-1-phosphate degradation: 1, 0
- superpathway of chorismate metabolism: 1, 0
- S-methyl-5-thio-alpha-D-ribose 1-phosphate degradation II: 1, 0
- pentose phosphate pathway (oxidative branch) I: 1, 0
- beta-alanine biosynthesis II: 1, 0
- Fatty acid elongation: 1, 0
- Toluene degradation: 1, 0
- succinoglycan biosynthesis: 1, 0
- sedoheptulose bisphosphate bypass: 1, 0
- Retinol metabolism: 1, 0
- L-lysine biosynthesis I: 1, 0
- C5-Branched dibasic acid metabolism: 1, 0
- glycocholate metabolism (bacteria): 1, 0
- Biosynthesis of siderophore group nonribosomal peptides: 1, 0
- methylglyoxal degradation VI: 1, 0
- superpathway of seleno-compound metabolism: 1, 0
- D-Arginine and D-ornithine metabolism: 1, 0
- enterobacterial common antigen biosynthesis: 1, 0
- lactose degradation II: 1, 0
- Chlorocyclohexane and chlorobenzene degradation: 1, 0
- poly(ribitol phosphate) wall teichoic acid biosynthesis I (B. subtilis): 1, 0
- acetyl-CoA fermentation to butanoate II: 1, 0
- Biosynthesis of ansamycins: 1, 0
- Biosynthesis of vancomycin group antibiotics: 1, 0
- Metabolism of xenobiotics by cytochrome P450: 1, 0
- colanic acid building blocks biosynthesis: 1, 0
- long-chain fatty acid activation: 1, 0
- hydrogen oxidation II (aerobic, NAD): 1, 0
- N-Glycan biosynthesis: 1, 0
- S-adenosyl-L-methionine cycle I: 1, 0
- Glycosphingolipid biosynthesis - ganglio series: 1, 0
- Penicillin and cephalosporin biosynthesis: 1, 0
- hydrogen oxidation III (anaerobic, NADP): 1, 0
- UREA CYCLE: 1, 0
- vancomycin resistance I: 1, 0
- Biosynthesis of unsaturated fatty acids: 1, 0
- Styrene degradation: 1, 0
- heptadecane biosynthesis: 1, 0
- 9-decynoate biosynthesis: 1, 0
- superpathway of branched chain amino acid biosynthesis: 1, 0
- spermine and spermidine degradation I: 1, 0
- superpathway of phospholipid biosynthesis I (bacteria): 1, 0
- Flavone and flavonol biosynthesis: 1, 0
- Drug metabolism - cytochrome P450: 1, 0
- ketogluconate metabolism: 1, 0
- ATP biosynthesis: 1, 0
- L-leucine degradation I: 1, 0

Biomass reaction Biomass_Bacteria: 54.613 H2O + 59.98 ATP + 0.001787 NAD + 4.5e-05 NADH + 0.000335 NADPH + 0.000112 NADP + 0.000168 CoA + 0.01128 NH3 + 0.000223 FAD + 0.000223 Pyridoxal phosphate + 0.000223 S-Adenosyl-L-methionine + 0.000279 Acetyl-CoA + 0.2557 L-Glutamate + 0.000223 Heme + 0.003008 Mn2+ + 0.5953 Glycine + 0.003008 Zn2+ + 0.4991 L-Alanine + 0.2091 GTP + 0.3334 L-Lysine + 0.2342 L-Aspartate + 0.000223 GSH + 0.00376 Sulfate + 0.2874 L-Arginine + 0.1298 CTP + 0.2557 L-Glutamine + 0.2097 L-Serine + 0.000223 TPP + 0.003008 Cu2+ + 0.1493 L-Methionine + 0.1401 UTP + 0.004512 Ca2+ + 0.05523 L-Tryptophan + 0.18 L-Phenylalanine + 0.134 L-Tyrosine + 3.1e-05 Malonyl-CoA + 9.8e-05 Succinyl-CoA + 0.08899 L-Cysteine + 0.000223 Tetrahydrofolate + 0.004512 Cl- + 0.4378 L-Leucine + 0.02481 dATP + 0.03327 Putrescine + 0.0921 L-Histidine + 0.000223 5-10-Methylenetetrahydrofolate + 0.2148 L-Proline + 0.2342 L-Asparagine + 0.003008 Co2+ + 0.4119 L-Valine + 0.2465 L-Threonine + 0.000223 10-Formyltetrahydrofolate + 0.000223 Chorismate + 0.000223 Riboflavin + 0.02561 dGTP + 0.007519 Mg + 0.006744 Spermidine + 0.2823 L-Isoleucine + 0.000223 5-Methyltetrahydrofolate + 0.02561 dCTP + 0.02481 TTP + 0.000223 Siroheme + 5.5e-05 Bactoprenyl diphosphate + 0.006767 Fe2+ + 0.006767 fe3 + 0.001345 two linked disacharide tripeptide murein units (uncrosslinked, middle of chain) + 0.000605 two disacharide linked murein units, tripeptide crosslinked tetrapeptide (A2pm->D-ala) (middle of chain) + 0.005381 two linked disacharide tetrapeptide murein units (uncrosslinked, middle of chain) + 0.005448 two disacharide linked murein units, tetrapeptide corsslinked tetrapeptide (A2pm->D-ala) (middle of chain) + 0.000673 three disacharide linked murein units (tetrapeptide crosslinked tetrapeptide (A2pm->D-ala) & tetrapeptide corsslinked tetrapeptide (A2pm->D-ala)) (middle of chain) => 59.81 ADP + 58.8062 Phosphate + 0.7498 PPi + 59.81 H+ + Biomass